# Citrate cycle (TCA cycle) - Yersinia pestis Antiqua (biovar Antiqua)
KEGG pathway ypa00020
Organism: Yersinia pestis Antiqua (biovar Antiqua) (Prokaryotes > Bacteria > Enterobacteria > Yersinia)
The steps and any description are KEGG's general ones. This genome's genes are matched to them by orthology.
Class: Metabolism > Carbohydrate metabolism

Citrate cycle (TCA cycle, Krebs cycle) (module M00009, complete in this genome)
Step 1: Acetyl-CoA + Oxaloacetate <=> Citrate. Citrate + CoA <=> Acetyl-CoA + H2O + Oxaloacetate (R00351, EC 2.3.3.1). Catalysed by citrate synthase: YPA_0586.
Step 2: Citrate <=> Isocitrate. Citrate <=> cis-Aconitate + H2O (R01325, EC 4.2.1.3). Catalysed by aconitate hydratase 2 / 2-methylisocitrate dehydratase: YPA_2917; aconitate hydratase A / 2-methylisocitrate dehydratase: YPA_1580. Then: Isocitrate <=> cis-Aconitate + H2O (R01900, EC 4.2.1.3). Catalysed by aconitate hydratase 2 / 2-methylisocitrate dehydratase: YPA_2917; aconitate hydratase A / 2-methylisocitrate dehydratase: YPA_1580. Alternatively: Citrate <=> Isocitrate (R01324, EC 4.2.1.3). Catalysed by aconitate hydratase 2 / 2-methylisocitrate dehydratase: YPA_2917; aconitate hydratase A / 2-methylisocitrate dehydratase: YPA_1580.
Step 3: Isocitrate => 2-Oxoglutarate. Isocitrate + NADP+ <=> Oxalosuccinate + NADPH + H+ (R01899, EC 1.1.1.42). Catalysed by isocitrate dehydrogenase: YPA_1883. Then: Oxalosuccinate <=> 2-Oxoglutarate + CO2 (R00268, EC 1.1.1.42). Catalysed by isocitrate dehydrogenase: YPA_1883. Alternatively: Isocitrate + NADP+ <=> 2-Oxoglutarate + CO2 + NADPH + H+ (R00267, EC 1.1.1.42). Catalysed by isocitrate dehydrogenase: YPA_1883.
Step 4: 2-Oxoglutarate + Enzyme N6-(lipoyl)lysine => [Dihydrolipoyllysine-residue succinyltransferase] S-succinyldihydrolipoyllysine. 2-Oxoglutarate + Thiamin diphosphate <=> 3-Carboxy-1-hydroxypropyl-ThPP + CO2 (R00621, EC 1.2.4.2). Catalysed by 2-oxoglutarate dehydrogenase E1 component: YPA_0591. Then: 3-Carboxy-1-hydroxypropyl-ThPP + Enzyme N6-(lipoyl)lysine <=> [Dihydrolipoyllysine-residue succinyltransferase] S-succinyldihydrolipoyllysine + Thiamin diphosphate (R03316, EC 1.2.4.2). Catalysed by 2-oxoglutarate dehydrogenase E1 component: YPA_0591. Alternatively: 2-Oxoglutarate + Enzyme N6-(lipoyl)lysine <=> [Dihydrolipoyllysine-residue succinyltransferase] S-succinyldihydrolipoyllysine + CO2 (R01700, EC 1.2.4.2). Catalysed by 2-oxoglutarate dehydrogenase E1 component: YPA_0591.
Step 5: [Dihydrolipoyllysine-residue succinyltransferase] S-succinyldihydrolipoyllysine <=> Succinyl-CoA + Enzyme N6-(dihydrolipoyl)lysine. Succinyl-CoA + Enzyme N6-(dihydrolipoyl)lysine <=> CoA + [Dihydrolipoyllysine-residue succinyltransferase] S-succinyldihydrolipoyllysine (R02570, EC 2.3.1.61). Catalysed by 2-oxoglutarate dehydrogenase E2 component (dihydrolipoamide succinyltransferase): YPA_0592.
Step 6: Enzyme N6-(dihydrolipoyl)lysine <=> Enzyme N6-(lipoyl)lysine. Enzyme N6-(dihydrolipoyl)lysine + NAD+ <=> Enzyme N6-(lipoyl)lysine + NADH + H+ (R07618, EC 1.8.1.4). Catalysed by dihydrolipoyl dehydrogenase: YPA_0105, YPA_2919.
Step 7: Succinyl-CoA <=> Succinate. ATP + Succinate + CoA <=> ADP + Orthophosphate + Succinyl-CoA (R00405, EC 6.2.1.5). Catalysed by succinyl-CoA synthetase alpha subunit: YPA_0594; succinyl-CoA synthetase beta subunit: YPA_0593.
Step 8: Succinate <=> Fumarate. Quinone + Succinate <=> Hydroquinone + Fumarate (R02164, EC 1.3.5.1). Catalysed by succinate dehydrogenase flavoprotein subunit: YPA_0589; succinate dehydrogenase iron-sulfur subunit: YPA_0590; succinate dehydrogenase cytochrome b subunit: YPA_0587; succinate dehydrogenase membrane anchor subunit: YPA_0588; succinate dehydrogenase flavoprotein subunit: YPA_3923; succinate dehydrogenase iron-sulfur subunit: YPA_3924; succinate dehydrogenase subunit C: YPA_3925; succinate dehydrogenase subunit D: YPA_3926.
Step 9: Fumarate <=> (S)-Malate. (S)-Malate <=> Fumarate + H2O (R01082, EC 4.2.1.2). Catalysed by fumarate hydratase, class I: YPA_2809; fumarate hydratase, class II: YPA_1624.
Step 10: (S)-Malate <=> Oxaloacetate. (S)-Malate + NAD+ <=> Oxaloacetate + NADH + H+ (R00342, EC 1.1.1.37). Catalysed by malate dehydrogenase: YPA_0066.

Pyruvate oxidation, pyruvate => acetyl-CoA (module M00307, complete in this genome)
Step 1: Pyruvate + Thiamin diphosphate => 2-(alpha-Hydroxyethyl)thiamine diphosphate. Pyruvate + Thiamin diphosphate <=> 2-(alpha-Hydroxyethyl)thiamine diphosphate + CO2 (R00014, EC 1.2.4.1). Catalysed by pyruvate dehydrogenase E1 component: YPA_2921.
Step 2: 2-(alpha-Hydroxyethyl)thiamine diphosphate + Enzyme N6-(lipoyl)lysine <=> [Dihydrolipoyllysine-residue acetyltransferase] S-acetyldihydrolipoyllysine + Thiamin diphosphate (R03270, EC 1.2.4.1). Catalysed by pyruvate dehydrogenase E1 component: YPA_2921.
Step 3: [Dihydrolipoyllysine-residue acetyltransferase] S-acetyldihydrolipoyllysine <=> Acetyl-CoA + Enzyme N6-(dihydrolipoyl)lysine. Acetyl-CoA + Enzyme N6-(dihydrolipoyl)lysine <=> CoA + [Dihydrolipoyllysine-residue acetyltransferase] S-acetyldihydrolipoyllysine (R02569, EC 2.3.1.12). Catalysed by pyruvate dehydrogenase E2 component (dihydrolipoyllysine-residue acetyltransferase): YPA_2920.
- Alternative to steps 1-3: Pyruvate => Acetyl-CoA. Pyruvate + CoA + NAD+ <=> Acetyl-CoA + CO2 + NADH + H+ (R00209, EC 1.2.1.104). Catalysed by pyruvate dehydrogenase E1 component: YPA_2921; dihydrolipoyl dehydrogenase: YPA_0105, YPA_2919; pyruvate dehydrogenase E2 component (dihydrolipoyllysine-residue acetyltransferase): YPA_2920. Alternatively: 2 Reduced ferredoxin + Acetyl-CoA + CO2 + 2 H+ <=> 2 Oxidized ferredoxin + Pyruvate + CoA (R01196, EC 1.2.7.1). Catalysed by pyruvate-ferredoxin/flavodoxin oxidoreductase: YPA_1683. Alternatively: Pyruvate + CoA + Oxidized flavodoxin <=> Acetyl-CoA + CO2 + Reduced flavodoxin (R10866, EC 1.2.8.1). Catalysed by pyruvate-ferredoxin/flavodoxin oxidoreductase: YPA_1683.
Step 4: Enzyme N6-(dihydrolipoyl)lysine <=> Enzyme N6-(lipoyl)lysine. Reaction R07618 (YPA_0105, YPA_2919), as in step 6 of module M00009.

Further reactions
- Oxaloacetate => Phosphoenolpyruvate. ATP + Oxaloacetate <=> ADP + Phosphoenolpyruvate + CO2 (R00341, EC 4.1.1.49). Catalysed by phosphoenolpyruvate carboxykinase (ATP): YPA_3331.

Modules complete in this genome
- Citrate cycle, first carbon oxidation, oxaloacetate => 2-oxoglutarate (M00010)
- Citrate cycle, second carbon oxidation, 2-oxoglutarate => oxaloacetate (M00011)
- Gluconeogenesis, oxaloacetate => fructose-6P (M00003)
- Citrate cycle (TCA cycle, Krebs cycle) (M00009)
- Pyruvate oxidation, pyruvate => acetyl-CoA (M00307)
